One subsystem of iCN718 strain model 1413216.3, a genome-scale metabolic model of Acinetobacter baumannii strain 1413216.3: 7 reactions and 13 genes.

1. Glutamine synthetase, EC 6.3.1.2
   ATP C10H12N5O13P3 + L-Glutamate + Ammonium => ADP C10H12N5O10P2 + L-Glutamine + H+ + Phosphate  (cytosol)
   Genes: ABAYE1126 or ABAYE1425

2. Carbamoyl-phosphate synthase (glutamine-hydrolysing), EC 6.3.5.5
   2 ATP C10H12N5O13P3 + L-Glutamine + H2O + Bicarbonate => 2 ADP C10H12N5O10P2 + Carbamoyl phosphate + L-Glutamate + 2 H+ + Phosphate  (cytosol)
   Genes: carB and ABAYE0801

3. Glutamyl-tRNA synthetase, EC 6.1.1, 6.1.1.17, 6.1.1.24
   ATP C10H12N5O13P3 + L-Glutamate + TRNA (Glu) => AMP C10H12N5O7P + L-Glutamyl-tRNA(Glu) + Diphosphate  (cytosol)
   Genes: ABAYE0277

4. Glutamyl-tRNA(Gln) amidotransferase, EC 6.3.5.7
   ATP C10H12N5O13P3 + L-Glutamine + L-Glutamyl-tRNA(Gln) + H2O <=> ADP C10H12N5O10P2 + L-Glutaminyl-tRNA(Gln) + L-Glutamate + H+ + Phosphate  (cytosol)
   Genes: gatB and ABAYE0698 and ABAYE0699

5. Glutaminyl-tRNA synthetase, EC 6.1.1.18
   ATP C10H12N5O13P3 + L-Glutamine + TRNA(Gln) => AMP C10H12N5O7P + L-Glutaminyl-tRNA(Gln) + Diphosphate  (cytosol)
   Genes: ABAYE1455

6. Glutaminase, EC 1.4.1.13, 1.4.7.1, 3.5.1.2
   L-Glutamine + H2O => L-Glutamate + Ammonium  (cytosol)
   Genes: ABAYE2832 or ABAYE2188

7. Glutamate synthase  NADH2, EC 1.4.1.14
   2-Oxoglutarate + L-Glutamine + H+ + NADH => 2 L-Glutamate + NAD+  (cytosol)
   Genes: ABAYE0298 and ABAYE0299

Genes: ABAYE1126, ABAYE1425, carB, ABAYE0801, ABAYE0277, ABAYE1455, ABAYE2832, ABAYE2188, gatB, ABAYE0698, ABAYE0699, ABAYE0298, ABAYE0299

Subsystem: Glutamate metabolism